# Ribosome - Salmonella enterica subsp. enterica serovar Newport SL254
KEGG pathway see03010
Organism: Salmonella enterica subsp. enterica serovar Newport SL254 (Prokaryotes > Bacteria > Enterobacteria > Salmonella)
Genes are placed on KEGG's reference pathway by orthology. The organism may not use every step.
Class: Genetic Information Processing > Translation

Genes
- rpsA (SNSL254_A1014): ribosomal protein S1 [K02945]
- rpsB (SNSL254_A0238): ribosomal protein S2 [K02967]
- rpsC (SNSL254_A3703): ribosomal protein S3 [K02982]
- rpsD (SNSL254_A3684): ribosomal protein S4 [K02986]
- rpsE (SNSL254_A3692): ribosomal protein S5 [K02988]
- rpsF (SNSL254_A4751): ribosomal protein S6 [K02990]
- rpsG (SNSL254_A3717): ribosomal protein S7 [K02992]
- rpsH (SNSL254_A3695): ribosomal protein S8 [K02994]
- rpsI (SNSL254_A3607): ribosomal protein S9 [K02996]
- rpsJ (SNSL254_A3710): ribosomal protein S10 [K02946]
- rpsK (SNSL254_A3685): ribosomal protein S11 [K02948]
- rpsL (SNSL254_A3718): ribosomal protein S12 [K02950]
- rpsM (SNSL254_A3686): ribosomal protein S13p [K02952]
- rpsN (SNSL254_A3696): ribosomal protein S14p [K02954]
- rpsO (SNSL254_A3540): ribosomal protein S15 [K02956]
- rpsP (SNSL254_A2890): ribosomal protein S16 [K02959]
- rpsQ (SNSL254_A3700): ribosomal protein S17 [K02961]
- rpsR (SNSL254_A4753): ribosomal protein S18 [K02963]
- rpsS (SNSL254_A3705): ribosomal protein S19 [K02965]
- rpsT (SNSL254_A0047): ribosomal protein S20 [K02968]
- rpsU (SNSL254_A3469): ribosomal protein S21 [K02970]
- rplA (SNSL254_A4482): ribosomal protein L1 [K02863]
- rplB (SNSL254_A3706): ribosomal protein L2 [K02886]
- rplC (SNSL254_A3709): ribosomal protein L3 [K02906]
- rplD (SNSL254_A3708): ribosomal protein L4 [K02926]
- rplE (SNSL254_A3697): ribosomal protein L5 [K02931]
- rplF (SNSL254_A3694): ribosomal protein L6 [K02933]
- rplL (SNSL254_A4484): ribosomal protein L7/L12 [K02935]
- rplI (SNSL254_A4754): ribosomal protein L9 [K02939]
- rplJ (SNSL254_A4483): ribosomal protein L10 [K02864]
- rplK (SNSL254_A4481): ribosomal protein L11 [K02867]
- rplM (SNSL254_A3608): ribosomal protein L13 [K02871]
- rplN (SNSL254_A3699): ribosomal protein L14 [K02874]
- rplO (SNSL254_A3690): ribosomal protein L15 [K02876]
- rplP (SNSL254_A3702): ribosomal protein L16 [K02878]
- rplQ (SNSL254_A3682): ribosomal protein L17 [K02879]
- rplR (SNSL254_A3693): ribosomal protein L18 [K02881]
- rplS (SNSL254_A2887): ribosomal protein L19 [K02884]
- rplT (SNSL254_A1447): ribosomal protein L20 [K02887]
- rplU (SNSL254_A3565): ribosomal protein L21 [K02888]
- rplV (SNSL254_A3704): ribosomal protein L22 [K02890]
- rplW (SNSL254_A3707): ribosomal protein L23 [K02892]
- rplX (SNSL254_A3698): ribosomal protein L24 [K02895]
- rplY (SNSL254_A2418): ribosomal L25p family [K02897]
- rpmA (SNSL254_A3564): ribosomal protein L27 [K02899]
- rpmB (SNSL254_A4008): ribosomal protein L28 [K02902]
- rpmC (SNSL254_A3701): ribosomal protein L29 [K02904]
- rpmD (SNSL254_A3691): ribosomal protein L30 [K02907]
- rpmE (SNSL254_A0519): ribosomal protein L31 [K02909]
- rpmE (SNSL254_A4426): ribosomal protein L31 [K02909]
- rpmG (SNSL254_A4007): ribosomal protein L33 [K02913]
- rpmH (SNSL254_A4124): ribosomal protein L34 [K02914]
- rpmI (SNSL254_A1446): ribosomal protein L35 [K02916]
- rpmJ (SNSL254_A0520): ribosomal protein L36 [K02919]
- rrs (SNSL254_A0272): 16S ribosomal RNA [K01977]
- rrs (SNSL254_A2874): 16S ribosomal RNA [K01977]
- rrs (SNSL254_A3666): 16S ribosomal RNA [K01977]
- rrs (SNSL254_A4172): 16S ribosomal RNA [K01977]
- rrs (SNSL254_A4267): 16S ribosomal RNA [K01977]
- rrs (SNSL254_A4464): 16S ribosomal RNA [K01977]
- rrs (SNSL254_A4511): 16S ribosomal RNA [K01977]
- rrl (SNSL254_A0275): 23S ribosomal RNA [K01980]
- rrl (SNSL254_A2872): 23S ribosomal RNA [K01980]
- rrl (SNSL254_A3664): 23S ribosomal RNA [K01980]
- rrl (SNSL254_A4174): 23S ribosomal RNA [K01980]
- rrl (SNSL254_A4270): 23S ribosomal RNA [K01980]
- rrl (SNSL254_A4466): 23S ribosomal RNA [K01980]
- rrl (SNSL254_A4513): 23S ribosomal RNA [K01980]
- rrf (SNSL254_A0278): 5S ribosomal RNA [K01985]
- rrf (SNSL254_A2869): 5S ribosomal RNA [K01985]
- rrf (SNSL254_A3659): 5S ribosomal RNA [K01985]
- rrf (SNSL254_A3661): 5S ribosomal RNA [K01985]
- rrf (SNSL254_A4177): 5S ribosomal RNA [K01985]
- rrf (SNSL254_A4273): 5S ribosomal RNA [K01985]
- rrf (SNSL254_A4469): 5S ribosomal RNA [K01985]
- rrf (SNSL254_A4516): 5S ribosomal RNA [K01985]
